A KEGG organism pathway
Organism: Spirochaeta africana (Prokaryotes > Bacteria > Spirochaetota > Spirochaeta)
Derived from the reference map by orthology, which does not show that the pathway is active here.

## Reaction sequence 1
1) L-Aspartate <=> 4-Phospho-L-aspartate. ATP + L-Aspartate <=> ADP + 4-Phospho-L-aspartate (R00480, EC 2.7.2.4). Catalysed by aspartate kinase: Spiaf_0594; bifunctional aspartokinase / homoserine dehydrogenase 1: Spiaf_2764.
2) 4-Phospho-L-aspartate <=> L-Aspartate 4-semialdehyde. L-Aspartate 4-semialdehyde + Orthophosphate + NADP+ <=> 4-Phospho-L-aspartate + NADPH + H+ (R02291, EC 1.2.1.11). Catalysed by aspartate-semialdehyde dehydrogenase: Spiaf_0595.
3) L-Aspartate 4-semialdehyde <=> L-2,4-Diaminobutanoate. L-Glutamate + L-Aspartate 4-semialdehyde <=> 2-Oxoglutarate + L-2,4-Diaminobutanoate (R06977, EC 2.6.1.76). Catalysed by diaminobutyrate-2-oxoglutarate transaminase: Spiaf_0179, Spiaf_2837.
4) L-2,4-Diaminobutanoate <=> N(gamma)-Acetyldiaminobutyrate. L-2,4-Diaminobutanoate + Acetyl-CoA <=> N(gamma)-Acetyldiaminobutyrate + CoA (R06978, EC 2.3.1.178). Catalysed by L-2,4-diaminobutyric acid acetyltransferase: Spiaf_2836.
5) N(gamma)-Acetyldiaminobutyrate <=> Ectoine. N(gamma)-Acetyldiaminobutyrate <=> H2O + Ectoine (R06979, EC 4.2.1.108). Catalysed by L-ectoine synthase: Spiaf_2838.

## Reaction sequence 2
1) beta-D-Glucose 6-phosphate <=> D-Glucono-1,5-lactone 6-phosphate. beta-D-Glucose 6-phosphate + NADP+ <=> D-Glucono-1,5-lactone 6-phosphate + NADPH + H+ (R02736, EC 1.1.1.363, 1.1.1.49). Catalysed by glucose-6-phosphate 1-dehydrogenase: Spiaf_0198. Alternatively: beta-D-Glucose 6-phosphate + NAD+ <=> D-Glucono-1,5-lactone 6-phosphate + NADH + H+ (R10907, EC 1.1.1.363). Catalysed by glucose-6-phosphate 1-dehydrogenase: Spiaf_0198.
2) D-Glucono-1,5-lactone 6-phosphate <=> 6-Phospho-D-gluconate. D-Glucono-1,5-lactone 6-phosphate + H2O <=> 6-Phospho-D-gluconate (R02035, EC 3.1.1.31). Catalysed by 6-phosphogluconolactonase: Spiaf_0295.
3) 6-Phospho-D-gluconate <=> D-Ribulose 5-phosphate. 6-Phospho-D-gluconate + NADP+ <=> D-Ribulose 5-phosphate + CO2 + NADPH + H+ (R01528, EC 1.1.1.44). Catalysed by 6-phosphogluconate dehydrogenase: Spiaf_1268. Alternatively: 6-Phospho-D-gluconate + NAD+ <=> D-Ribulose 5-phosphate + CO2 + NADH + H+ (R10221, EC 1.1.1.343). Catalysed by 6-phosphogluconate dehydrogenase: Spiaf_1268.

## Reaction sequence 3
1) Acetyl-CoA <=> Acetyl phosphate. Acetyl-CoA + Orthophosphate <=> CoA + Acetyl phosphate (R00230, EC 2.3.1.8). Catalysed by phosphate acetyltransferase: Spiaf_2203.
2) Acetyl phosphate <=> Acetate. ATP + Acetate <=> ADP + Acetyl phosphate (R00315, EC 2.7.2.1). Catalysed by acetate kinase: Spiaf_1162, Spiaf_2497.

## Reaction sequence 4
1) (S)-Malate <=> Pyruvate + CO2. (S)-Malate + NADP+ <=> Pyruvate + CO2 + NADPH + H+ (R00216, EC 1.1.1.40). Catalysed by malate dehydrogenase (oxaloacetate-decarboxylating)(NADP+): Spiaf_0825.
2) Pyruvate <=> Phosphoenolpyruvate. ATP + Pyruvate + Orthophosphate <=> AMP + Phosphoenolpyruvate + Diphosphate (R00206, EC 2.7.9.1). Catalysed by pyruvate, orthophosphate dikinase: Spiaf_0166.

## Reaction sequence 5 (genes listed for only part of it)
1) beta-D-Glucose 6-phosphate <=> D-Glucono-1,5-lactone 6-phosphate. Reaction R02736 (Spiaf_0198), as in step 1 of reaction sequence 2. Alternatively: Reaction R10907 (Spiaf_0198), as in step 1 of reaction sequence 2.
2) D-Glucono-1,5-lactone 6-phosphate <=> 6-Phospho-D-gluconate. Reaction R02035 (Spiaf_0295), as in step 2 of reaction sequence 2.
3) 6-Phospho-D-gluconate <=> D-Ribulose 5-phosphate. Reaction R01528 (Spiaf_1268), as in step 3 of reaction sequence 2. Alternatively: Reaction R10221 (Spiaf_1268), as in step 3 of reaction sequence 2.
4) D-Ribulose 5-phosphate <=> D-Xylulose 5-phosphate (R01529, EC 5.1.3.1). Catalysed by ribulose-phosphate 3-epimerase: Spiaf_1526.
5) From the product of step 3: D-Ribulose 5-phosphate <=> D-Ribose 5-phosphate. D-Ribose 5-phosphate <=> D-Ribulose 5-phosphate (R01056, EC 5.3.1.6). Catalysed by ribose 5-phosphate isomerase A: Spiaf_0457; ribose 5-phosphate isomerase B: Spiaf_0128.
6) D-Ribose 5-phosphate + D-Xylulose 5-phosphate <=> Sedoheptulose 7-phosphate + D-Glyceraldehyde 3-phosphate. Sedoheptulose 7-phosphate + D-Glyceraldehyde 3-phosphate <=> D-Ribose 5-phosphate + D-Xylulose 5-phosphate (R01641, EC 2.2.1.1). Catalysed by transketolase: Spiaf_0126, Spiaf_0127, Spiaf_2756.
7) Sedoheptulose 7-phosphate + D-Glyceraldehyde 3-phosphate <=> D-Erythrose 4-phosphate + D-Fructose 6-phosphate. Reaction R08575. No gene is listed for this step.
8) D-Erythrose 4-phosphate + D-Xylulose 5-phosphate <=> D-Fructose 6-phosphate + D-Glyceraldehyde 3-phosphate. D-Fructose 6-phosphate + D-Glyceraldehyde 3-phosphate <=> D-Erythrose 4-phosphate + D-Xylulose 5-phosphate (R01067, EC 2.2.1.1). Catalysed by transketolase: Spiaf_0126, Spiaf_0127, Spiaf_2756.
9) D-Fructose 6-phosphate <=> alpha-D-Glucose 6-phosphate. alpha-D-Glucose 6-phosphate <=> D-Fructose 6-phosphate (R13199, EC 5.3.1.9). Catalysed by glucose-6-phosphate isomerase: Spiaf_0190.
10) alpha-D-Glucose 6-phosphate <=> beta-D-Glucose 6-phosphate (R02739, EC 5.3.1.9). Catalysed by glucose-6-phosphate isomerase: Spiaf_0190.

## Reaction sequence 6 (genes listed for only part of it)
1) Acetyl-CoA <=> Pyruvate. 2 Reduced ferredoxin + Acetyl-CoA + CO2 + 2 H+ <=> 2 Oxidized ferredoxin + Pyruvate + CoA (R01196, EC 1.2.7.1). Catalysed by pyruvate-ferredoxin/flavodoxin oxidoreductase: Spiaf_0538. Alternatively: Pyruvate + CoA + Oxidized flavodoxin <=> Acetyl-CoA + CO2 + Reduced flavodoxin (R10866, EC 1.2.8.1). Catalysed by pyruvate-ferredoxin/flavodoxin oxidoreductase: Spiaf_0538.
2) Pyruvate <=> Phosphoenolpyruvate. ATP + Pyruvate + H2O <=> AMP + Phosphoenolpyruvate + Orthophosphate (R00199, EC 2.7.9.2). Catalysed by pyruvate, water dikinase: Spiaf_2157. Alternatively: Reaction R00206 (Spiaf_0166), as in step 2 of reaction sequence 4.
3) Phosphoenolpyruvate <=> Oxaloacetate. Orthophosphate + Oxaloacetate <=> H2O + Phosphoenolpyruvate + CO2 (R00345, EC 4.1.1.31). Catalysed by phosphoenolpyruvate carboxylase: Spiaf_0824.
4) Oxaloacetate <=> (S)-Malate. Reaction R00342. No gene is listed for this step.
5) (S)-Malate <=> Fumarate. (S)-Malate <=> Fumarate + H2O (R01082, EC 4.2.1.2). Catalysed by fumarate hydratase, class II: Spiaf_1812.
6) Fumarate <=> Succinate. Reaction R02164 or R00402. No gene is listed for this step.
7) Succinate <=> Succinyl-CoA. ATP + Succinate + CoA <=> ADP + Orthophosphate + Succinyl-CoA (R00405, EC 6.2.1.5). Catalysed by succinyl-CoA synthetase alpha subunit: Spiaf_0131; succinyl-CoA synthetase beta subunit: Spiaf_0130.
8) Succinyl-CoA <=> 2-Oxoglutarate. Reaction R01197. No gene is listed for this step.
9) 2-Oxoglutarate <=> Isocitrate. Isocitrate + NADP+ <=> 2-Oxoglutarate + CO2 + NADPH + H+ (R00267, EC 1.1.1.42). Catalysed by isocitrate dehydrogenase: Spiaf_1226.
10) Isocitrate <=> cis-Aconitate. Isocitrate <=> cis-Aconitate + H2O (R01900, EC 4.2.1.3). Catalysed by aconitate hydratase: Spiaf_1738.
11) cis-Aconitate <=> Citrate. Citrate <=> cis-Aconitate + H2O (R01325, EC 4.2.1.3). Catalysed by aconitate hydratase: Spiaf_1738.
12) Citrate <=> (3S)-Citryl-CoA. Reaction R01322. No gene is listed for this step.
13) (3S)-Citryl-CoA <=> Oxaloacetate + Acetyl-CoA. Reaction R00354. No gene is listed for this step.

## Reaction sequence 7 (genes listed for only part of it)
1) CO2 + D-Ribulose 1,5-bisphosphate <=> 3-Phospho-D-glycerate. Reaction R00024. No gene is listed for this step.
2) 3-Phospho-D-glycerate <=> 3-Phospho-D-glyceroyl phosphate. ATP + 3-Phospho-D-glycerate <=> ADP + 3-Phospho-D-glyceroyl phosphate (R01512, EC 2.7.2.3). Catalysed by phosphoglycerate kinase: Spiaf_1632.
3) 3-Phospho-D-glyceroyl phosphate <=> D-Glyceraldehyde 3-phosphate. D-Glyceraldehyde 3-phosphate + Orthophosphate + NAD+ <=> 3-Phospho-D-glyceroyl phosphate + NADH + H+ (R01061, EC 1.2.1.12). Catalysed by glyceraldehyde 3-phosphate dehydrogenase (phosphorylating): Spiaf_1633.
4) D-Glyceraldehyde 3-phosphate <=> Glycerone phosphate (R01015, EC 5.3.1.1). Catalysed by triosephosphate isomerase (TIM): Spiaf_1631.
5) D-Glyceraldehyde 3-phosphate + Glycerone phosphate <=> D-Fructose 1,6-bisphosphate. D-Fructose 1,6-bisphosphate <=> Glycerone phosphate + D-Glyceraldehyde 3-phosphate (R01068, EC 4.1.2.13). Catalysed by fructose-bisphosphate aldolase, class II: Spiaf_0622.
6) D-Fructose 1,6-bisphosphate <=> D-Fructose 6-phosphate. Reaction R00762. No gene is listed for this step.
7) D-Fructose 6-phosphate + D-Glyceraldehyde 3-phosphate <=> D-Erythrose 4-phosphate + D-Xylulose 5-phosphate. Reaction R01067 (Spiaf_0126, Spiaf_0127, Spiaf_2756), as in step 8 of reaction sequence 5.
8) D-Erythrose 4-phosphate + Glycerone phosphate <=> Sedoheptulose 1,7-bisphosphate. Sedoheptulose 1,7-bisphosphate <=> Glycerone phosphate + D-Erythrose 4-phosphate (R01829, EC 4.1.2.13). Catalysed by fructose-bisphosphate aldolase, class II: Spiaf_0622.
9) From the product of step 7: D-Erythrose 4-phosphate + D-Fructose 6-phosphate <=> Sedoheptulose 7-phosphate + D-Glyceraldehyde 3-phosphate. Reaction R08575. No gene is listed for this step.
10) From the product of step 8: Sedoheptulose 1,7-bisphosphate <=> Sedoheptulose 7-phosphate. Reaction R01845. No gene is listed for this step.
11) Sedoheptulose 7-phosphate + D-Glyceraldehyde 3-phosphate <=> D-Ribose 5-phosphate + D-Xylulose 5-phosphate. Reaction R01641 (Spiaf_0126, Spiaf_0127, Spiaf_2756), as in step 6 of reaction sequence 5.
12) D-Ribose 5-phosphate <=> D-Ribulose 5-phosphate. Reaction R01056 (Spiaf_0457, Spiaf_0128), as in step 5 of reaction sequence 5.
13) From the product of step 11: D-Xylulose 5-phosphate <=> D-Ribulose 5-phosphate. Reaction R01529 (Spiaf_1526), as in step 4 of reaction sequence 5.
14) D-Ribulose 5-phosphate <=> D-Ribulose 1,5-bisphosphate. Reaction R01523. No gene is listed for this step.

## Further reactions
Acetyl-CoA <=> Malonyl-CoA. ATP + Acetyl-CoA + HCO3- <=> ADP + Orthophosphate + Malonyl-CoA (R00742, EC 6.4.1.2). Catalysed by acetyl-CoA carboxylase, biotin carboxylase subunit: Spiaf_2213; acetyl-CoA carboxylase carboxyl transferase subunit alpha: Spiaf_2211; acetyl-CoA carboxylase carboxyl transferase subunit beta: Spiaf_2212; acetyl-CoA carboxylase biotin carboxyl carrier protein: Spiaf_2214.
Acetoacetyl-CoA <=> Acetyl-CoA. 2 Acetyl-CoA <=> CoA + Acetoacetyl-CoA (R00238, EC 2.3.1.9). Catalysed by acetyl-CoA C-acetyltransferase: Spiaf_2588.
Acetaldehyde <=> Acetyl-CoA. Acetaldehyde + CoA + NAD+ <=> Acetyl-CoA + NADH + H+ (R00228, EC 1.2.1.10). Catalysed by acetaldehyde dehydrogenase / alcohol dehydrogenase: Spiaf_2451.
Oxaloacetate + Acetyl-CoA <=> Citrate. Citrate + CoA <=> Acetyl-CoA + H2O + Oxaloacetate (R00351, EC 2.3.3.1). Catalysed by citrate synthase: Spiaf_2703.
Isocitrate <=> Oxalosuccinate. Isocitrate + NADP+ <=> Oxalosuccinate + NADPH + H+ (R01899, EC 1.1.1.42). Catalysed by isocitrate dehydrogenase: Spiaf_1226.
Oxalosuccinate <=> 2-Oxoglutarate. Oxalosuccinate <=> 2-Oxoglutarate + CO2 (R00268, EC 1.1.1.42). Catalysed by isocitrate dehydrogenase: Spiaf_1226.
2-Oxoglutarate <=> L-Glutamate. L-Glutamate + NADP+ + H2O <=> 2-Oxoglutarate + Ammonia + NADPH + H+ (R00248, EC 1.4.1.13, 1.4.1.4). Catalysed by glutamate dehydrogenase (NADP+): Spiaf_2158; glutamate synthase (NADPH) large chain: Spiaf_1890; glutamate synthase (NADPH) small chain: Spiaf_1889, Spiaf_2825.
5-Oxopentanoate <=> Glutarate. 5-Oxopentanoate + NAD+ + H2O <=> Glutarate + NADH + H+ (R02401, EC 1.2.1.20). Catalysed by succinate-semialdehyde dehydrogenase / glutarate-semialdehyde dehydrogenase: Spiaf_0177.
Glycine <=> L-Serine. 5,10-Methylenetetrahydrofolate + Glycine + H2O <=> Tetrahydrofolate + L-Serine (R00945, EC 2.1.2.1). Catalysed by glycine hydroxymethyltransferase: Spiaf_2484.
2-Phospho-D-glycerate <=> Phosphoenolpyruvate. 2-Phospho-D-glycerate <=> Phosphoenolpyruvate + H2O (R00658, EC 4.2.1.11). Catalysed by enolase 1/2/3: Spiaf_0670.
trans-Cinnamate <=> cis-3-(3-Carboxyethenyl)-3,5-cyclohexadiene-1,2-diol. trans-Cinnamate + Oxygen + NADH + H+ <=> cis-3-(3-Carboxyethenyl)-3,5-cyclohexadiene-1,2-diol + NAD+ (R06783, EC 1.14.12.19). Catalysed by 3-phenylpropionate/trans-cinnamate dioxygenase ferredoxin reductase component: Spiaf_1035; 3-phenylpropionate/trans-cinnamate dioxygenase ferredoxin component: Spiaf_1698.
Formate + Tetrahydrofolate <=> 10-Formyltetrahydrofolate. Tetrahydrofolate + Formate + ATP <=> ADP + Orthophosphate + 10-Formyltetrahydrofolate (R00943, EC 6.3.4.3). Catalysed by methylenetetrahydrofolate dehydrogenase (NADP+) / methenyltetrahydrofolate cyclohydrolase / formyltetrahydrofolate synthetase: Spiaf_0366.
10-Formyltetrahydrofolate <=> 5,10-Methenyltetrahydrofolate. 5,10-Methenyltetrahydrofolate + H2O <=> 10-Formyltetrahydrofolate + H+ (R01655, EC 3.5.4.9). Catalysed by methylenetetrahydrofolate dehydrogenase (NADP+) / methenyltetrahydrofolate cyclohydrolase / formyltetrahydrofolate synthetase: Spiaf_0366; methylenetetrahydrofolate dehydrogenase (NADP+) / methenyltetrahydrofolate cyclohydrolase: Spiaf_1619.
5,10-Methenyltetrahydrofolate <=> 5,10-Methylenetetrahydrofolate. 5,10-Methylenetetrahydrofolate + NADP+ <=> 5,10-Methenyltetrahydrofolate + NADPH (R01220, EC 1.5.1.5). Catalysed by methylenetetrahydrofolate dehydrogenase (NADP+) / methenyltetrahydrofolate cyclohydrolase / formyltetrahydrofolate synthetase: Spiaf_0366; methylenetetrahydrofolate dehydrogenase (NADP+) / methenyltetrahydrofolate cyclohydrolase: Spiaf_1619.
2-Dehydro-3-deoxy-6-phospho-D-gluconate <=> Pyruvate + D-Glyceraldehyde 3-phosphate. 2-Dehydro-3-deoxy-6-phospho-D-gluconate <=> D-Glyceraldehyde 3-phosphate + Pyruvate (R05605, EC 4.1.2.14). Catalysed by 2-dehydro-3-deoxyphosphogluconate aldolase / (4S)-4-hydroxy-2-oxoglutarate aldolase: Spiaf_1852.
D-Fructose 6-phosphate <=> D-Fructose 1,6-bisphosphate. ATP + D-Fructose 6-phosphate <=> ADP + D-Fructose 1,6-bisphosphate (R00756, EC 2.7.1.11). Catalysed by 6-phosphofructokinase 1: Spiaf_2436; ATP-dependent phosphofructokinase / diphosphate-dependent phosphofructokinase: Spiaf_0482.
Acetaldehyde <=> Acetate. Acetaldehyde + NAD+ + H2O <=> Acetate + NADH + H+ (R00710, EC 1.2.1.3). Catalysed by aldehyde dehydrogenase (NAD+): Spiaf_2546.
Pyruvate <=> Phosphoenolpyruvate. ATP + Pyruvate <=> ADP + Phosphoenolpyruvate (R00200, EC 2.7.1.40). Catalysed by pyruvate kinase: Spiaf_2001.
Pyruvate <=> Acetyl-CoA. Pyruvate + CoA + NAD+ <=> Acetyl-CoA + CO2 + NADH + H+ (R00209, EC 1.2.1.104). Catalysed by pyruvate dehydrogenase E1 component subunit alpha: Spiaf_1803; pyruvate dehydrogenase E1 component subunit beta: Spiaf_1802; dihydrolipoyl dehydrogenase: Spiaf_0773, Spiaf_1800; pyruvate dehydrogenase E2 component (dihydrolipoyllysine-residue acetyltransferase): Spiaf_1801.
Pyruvate <=> Acetyl-CoA. Acetyl-CoA + Formate <=> CoA + Pyruvate (R00212, EC 2.3.1.54). Catalysed by formate C-acetyltransferase: Spiaf_2421.
Succinate semialdehyde <=> Succinate. Succinate semialdehyde + NAD+ + H2O <=> Succinate + NADH + H+ (R00713, EC 1.2.1.16). Catalysed by succinate-semialdehyde dehydrogenase / glutarate-semialdehyde dehydrogenase: Spiaf_0177.
Succinate semialdehyde <=> Succinate. Succinate semialdehyde + NADP+ + H2O <=> Succinate + NADPH + H+ (R00714, EC 1.2.1.16, 1.2.1.79). Catalysed by succinate-semialdehyde dehydrogenase / glutarate-semialdehyde dehydrogenase: Spiaf_0177.
L-Glutamate <=> L-Glutamine. 2 L-Glutamate + NADP+ <=> L-Glutamine + 2-Oxoglutarate + NADPH + H+ (R00114, EC 1.4.1.13). Catalysed by glutamate synthase (NADPH) large chain: Spiaf_1890; glutamate synthase (NADPH) small chain: Spiaf_1889, Spiaf_2825.
2-Oxoglutarate <=> Succinyl-CoA. 2-Oxoglutarate + CoA + NAD+ <=> Succinyl-CoA + CO2 + NADH + H+ (R08549, EC 1.2.1.105). Catalysed by dihydrolipoyl dehydrogenase: Spiaf_0773, Spiaf_1800.
L-Glutamate <=> L-Glutamyl-tRNA(Glu). tRNA(Glu) + L-Glutamate + ATP <=> L-Glutamyl-tRNA(Glu) + Diphosphate + AMP (R05578, EC 6.1.1.17). Catalysed by glutamyl-tRNA synthetase: Spiaf_1924.
3-Phospho-D-glycerate <=> 3-Phosphonooxypyruvate. 3-Phospho-D-glycerate + NAD+ <=> 3-Phosphonooxypyruvate + NADH + H+ (R01513, EC 1.1.1.95). Catalysed by D-3-phosphoglycerate dehydrogenase / 2-oxoglutarate reductase: Spiaf_2706.
D-Fructose 6-phosphate <=> D-Fructose 1,6-bisphosphate. Diphosphate + D-Fructose 6-phosphate <=> Orthophosphate + D-Fructose 1,6-bisphosphate (R00764, EC 2.7.1.90). Catalysed by diphosphate-dependent phosphofructokinase: Spiaf_1173; ATP-dependent phosphofructokinase / diphosphate-dependent phosphofructokinase: Spiaf_0482.
D-Ribose 5-phosphate <=> 5-Phospho-alpha-D-ribose 1-diphosphate. ATP + D-Ribose 5-phosphate <=> AMP + 5-Phospho-alpha-D-ribose 1-diphosphate (R01049, EC 2.7.6.1). Catalysed by ribose-phosphate pyrophosphokinase: Spiaf_1522.
L-Serine <=> O-Acetyl-L-serine. L-Serine + Acetyl-CoA <=> O-Acetyl-L-serine + CoA (R00586, EC 2.3.1.30). Catalysed by serine O-acetyltransferase: Spiaf_0212.
Hydrogen sulfide + O-Acetyl-L-serine <=> Acetate + L-Cysteine. O-Acetyl-L-serine + Hydrogen sulfide <=> L-Cysteine + Acetate (R00897, EC 2.5.1.47). Catalysed by cysteine synthase: Spiaf_2045.
L-Serine <=> 5,10-Methylenetetrahydromethanopterin. L-Serine + 5,6,7,8-Tetrahydromethanopterin <=> 5,10-Methylenetetrahydromethanopterin + Glycine + H2O (R09099, EC 2.1.2.1). Catalysed by glycine hydroxymethyltransferase: Spiaf_2484.
2-Phospho-D-glycerate <=> 3-Phospho-D-glycerate (R01518, EC 5.4.2.11, 5.4.2.12). Catalysed by 2,3-bisphosphoglycerate-dependent phosphoglycerate mutase: Spiaf_1156; 2,3-bisphosphoglycerate-independent phosphoglycerate mutase: Spiaf_0526.
alpha-D-Glucose 6-phosphate <=> beta-D-Fructose 6-phosphate (R02740, EC 5.3.1.9). Catalysed by glucose-6-phosphate isomerase: Spiaf_0190.
Coenzyme F420 <=> Coenzyme F420-3. ATP + Coenzyme F420 + L-Glutamate <=> ADP + Coenzyme F420-3 + Orthophosphate (R09401, EC 6.3.2.32). Catalysed by gamma-F420-2:alpha-L-glutamate ligase: Spiaf_0383.
D-Gluconic acid <=> 6-Phospho-D-gluconate. ATP + D-Gluconic acid <=> ADP + 6-Phospho-D-gluconate (R01737, EC 2.7.1.12). Catalysed by gluconokinase: Spiaf_2196.
L-Aspartate 4-semialdehyde <=> (2S,4S)-4-Hydroxy-2,3,4,5-tetrahydrodipicolinate. L-Aspartate 4-semialdehyde + Pyruvate <=> (2S,4S)-4-Hydroxy-2,3,4,5-tetrahydrodipicolinate + H2O (R10147, EC 4.3.3.7). Catalysed by 4-hydroxy-tetrahydrodipicolinate synthase: Spiaf_2205.
Xanthine <=> Urate. Xanthine + NAD+ + H2O <=> Urate + NADH + H+ (R02103, EC 1.17.1.4). Catalysed by xanthine dehydrogenase small subunit: Spiaf_2224.
Ammonia <=> L-Glutamine. ATP + L-Glutamate + Ammonia <=> ADP + Orthophosphate + L-Glutamine (R00253, EC 6.3.1.2). Catalysed by glutamine synthetase: Spiaf_0307, Spiaf_1199.
3'-Phosphoadenylyl sulfate <=> Adenylyl sulfate. 3'-Phosphoadenylyl sulfate + H2O <=> Adenylyl sulfate + Orthophosphate (R00508, EC 3.1.3.7). Catalysed by 3'(2'), 5'-bisphosphate nucleotidase: Spiaf_0967; bifunctional oligoribonuclease and PAP phosphatase NrnA: Spiaf_1135.
O-Succinyl-L-homoserine + Hydrogen sulfide <=> L-Homocysteine + Succinate (R01288, EC 2.5.1.-). Catalysed by O-succinylhomoserine sulfhydrylase: Spiaf_2450.
Thiosulfate <=> Sulfite. Thiosulfate + Cyanide ion <=> Sulfite + Thiocyanate (R01931, EC 2.8.1.1). Catalysed by thiosulfate/3-mercaptopyruvate sulfurtransferase: Spiaf_1300, Spiaf_2013, Spiaf_2615.
D-Glucose 1-phosphate <=> UDP-glucose. UTP + D-Glucose 1-phosphate <=> Diphosphate + UDP-glucose (R00289, EC 2.7.7.9). Catalysed by UTP--glucose-1-phosphate uridylyltransferase: Spiaf_0260.
UDP-glucose <=> UDP-glucuronate. UDP-glucose + H2O + 2 NAD+ <=> UDP-glucuronate + 2 NADH + 2 H+ (R00286, EC 1.1.1.22). Catalysed by UDPglucose 6-dehydrogenase: Spiaf_0064.
O-Phospho-L-serine <=> L-Serine. O-Phospho-L-serine + H2O <=> L-Serine + Orthophosphate (R00582, EC 3.1.3.3). Catalysed by phosphoserine phosphatase: Spiaf_1783; phosphoserine / homoserine phosphotransferase: Spiaf_2654; phosphoserine phosphatase: Spiaf_2755.
Ethanol <=> Acetaldehyde. Ethanol + NAD+ <=> Acetaldehyde + NADH + H+ (R00754, EC 1.1.1.1). Catalysed by acetaldehyde dehydrogenase / alcohol dehydrogenase: Spiaf_2451.
D-Fructose 1-phosphate <=> Glycerone phosphate. D-Fructose 1-phosphate <=> Glycerone phosphate + D-Glyceraldehyde (R02568, EC 4.1.2.13). Catalysed by fructose-bisphosphate aldolase, class II: Spiaf_0622.
alpha-D-Glucose <=> beta-D-Glucose (R01602, EC 5.1.3.3). Catalysed by aldose 1-epimerase: Spiaf_0466.
beta-D-Glucose <=> beta-D-Glucose 6-phosphate. ATP + beta-D-Glucose <=> ADP + beta-D-Glucose 6-phosphate (R01600, EC 2.7.1.2). Catalysed by glucokinase: Spiaf_1278; glucokinase: Spiaf_2818.
alpha-D-Glucose <=> alpha-D-Glucose 6-phosphate. ATP + alpha-D-Glucose <=> ADP + alpha-D-Glucose 6-phosphate (R01786, EC 2.7.1.2). Catalysed by glucokinase: Spiaf_1278; glucokinase: Spiaf_2818.
D-Glucose 1-phosphate <=> alpha-D-Glucose 6-phosphate (R00959, EC 5.4.2.2). Catalysed by phosphoglucomutase: Spiaf_0830.
Butanal <=> Butanoyl-CoA. Butanal + CoA + NAD+ <=> Butanoyl-CoA + NADH + H+ (R01172, EC 1.2.1.10). Catalysed by acetaldehyde dehydrogenase / alcohol dehydrogenase: Spiaf_2451.
Butanoyl-CoA <=> Crotonoyl-CoA. Butanoyl-CoA + NAD+ <=> Crotonoyl-CoA + NADH + H+ (R01171, EC 1.3.1.44). Catalysed by enoyl-[acyl-carrier protein] reductase / trans-2-enoyl-CoA reductase (NAD+): Spiaf_1423.
Benzoyl phosphate <=> Benzoate. Benzoyl phosphate + H2O <=> Benzoate + Orthophosphate (R01421, EC 3.6.1.7). Catalysed by acylphosphatase: Spiaf_1269.
L-Homoserine <=> O-Phospho-L-homoserine. ATP + L-Homoserine <=> ADP + O-Phospho-L-homoserine (R01771, EC 2.7.1.39). Catalysed by phosphoserine / homoserine phosphotransferase: Spiaf_2654.
O-Phospho-L-homoserine <=> L-Threonine. O-Phospho-L-homoserine + H2O <=> L-Threonine + Orthophosphate (R01466, EC 4.2.3.1). Catalysed by threonine synthase: Spiaf_2763.
L-Threonine <=> Glycine. L-Threonine <=> Glycine + Acetaldehyde (R00751, EC 4.1.2.48). Catalysed by threonine aldolase: Spiaf_0360.
L-Homoserine <=> L-Aspartate 4-semialdehyde. L-Homoserine + NAD+ <=> L-Aspartate 4-semialdehyde + NADH + H+ (R01773, EC 1.1.1.3). Catalysed by homoserine dehydrogenase: Spiaf_2465; bifunctional aspartokinase / homoserine dehydrogenase 1: Spiaf_2764.
L-Homoserine <=> L-Aspartate 4-semialdehyde. L-Homoserine + NADP+ <=> L-Aspartate 4-semialdehyde + NADPH + H+ (R01775, EC 1.1.1.3). Catalysed by homoserine dehydrogenase: Spiaf_2465; bifunctional aspartokinase / homoserine dehydrogenase 1: Spiaf_2764.
L-Homoserine <=> O-Succinyl-L-homoserine. Succinyl-CoA + L-Homoserine <=> CoA + O-Succinyl-L-homoserine (R01777, EC 2.3.1.46). Catalysed by homoserine O-succinyltransferase/O-acetyltransferase: Spiaf_0444.
(S)-Lactate <=> Pyruvate. (S)-Lactate + NAD+ <=> Pyruvate + NADH + H+ (R00703, EC 1.1.1.27). Catalysed by L-lactate dehydrogenase: Spiaf_2292.
meso-2,6-Diaminoheptanedioate <=> L-Lysine. meso-2,6-Diaminoheptanedioate <=> L-Lysine + CO2 (R00451, EC 4.1.1.20). Catalysed by diaminopimelate decarboxylase: Spiaf_0086.
D-Fructose <=> D-Fructose 1-phosphate. Protein N(pi)-phospho-L-histidine + D-Fructose <=> Protein histidine + D-Fructose 1-phosphate (R03232, EC 2.7.1.202). Catalysed by fructose PTS system EIIBC or EIIC component: Spiaf_0685.
D-Allose 6-phosphate <=> D-Allulose 6-phosphate (R09030, EC 5.3.1.6). Catalysed by ribose 5-phosphate isomerase B: Spiaf_0128.
O-Phospho-L-serine <=> 3-Phosphonooxypyruvate. O-Phospho-L-serine + 2-Oxoglutarate <=> 3-Phosphonooxypyruvate + L-Glutamate (R04173, EC 2.6.1.52). Catalysed by phosphoserine aminotransferase: Spiaf_2701.
2,3,4,5-Tetrahydrodipicolinate <=> (2S,4S)-4-Hydroxy-2,3,4,5-tetrahydrodipicolinate. 2,3,4,5-Tetrahydrodipicolinate + NAD+ + H2O <=> (2S,4S)-4-Hydroxy-2,3,4,5-tetrahydrodipicolinate + NADH + H+ (R04198, EC 1.17.1.8). Catalysed by 4-hydroxy-tetrahydrodipicolinate reductase: Spiaf_2204.
2,3,4,5-Tetrahydrodipicolinate <=> (2S,4S)-4-Hydroxy-2,3,4,5-tetrahydrodipicolinate. 2,3,4,5-Tetrahydrodipicolinate + NADP+ + H2O <=> (2S,4S)-4-Hydroxy-2,3,4,5-tetrahydrodipicolinate + NADPH + H+ (R04199, EC 1.17.1.8). Catalysed by 4-hydroxy-tetrahydrodipicolinate reductase: Spiaf_2204.
N-Succinyl-LL-2,6-diaminoheptanedioate <=> N-Succinyl-2-L-amino-6-oxoheptanedioate. N-Succinyl-LL-2,6-diaminoheptanedioate + 2-Oxoglutarate <=> N-Succinyl-2-L-amino-6-oxoheptanedioate + L-Glutamate (R04475, EC 2.6.1.17). Catalysed by acetylornithine/N-succinyldiaminopimelate aminotransferase: Spiaf_0192.
Chloroacetaldehyde <=> Chloroacetic acid. Chloroacetaldehyde + NAD+ + H2O <=> Chloroacetic acid + NADH + H+ (R05286, EC 1.2.1.3). Catalysed by aldehyde dehydrogenase (NAD+): Spiaf_2546.
trans-3-Chloro-2-propene-1-ol <=> trans-3-Chloroallyl aldehyde. trans-3-Chloro-2-propene-1-ol + NAD+ <=> trans-3-Chloroallyl aldehyde + NADH + H+ (R05233, EC 1.1.1.1). Catalysed by acetaldehyde dehydrogenase / alcohol dehydrogenase: Spiaf_2451.
trans-3-Chloroallyl aldehyde <=> trans-3-Chloroacrylic acid. trans-3-Chloroallyl aldehyde + H2O <=> trans-3-Chloroacrylic acid + 2 H+ (R05237, EC 1.2.1.3). Catalysed by aldehyde dehydrogenase (NAD+): Spiaf_2546.
cis-3-Chloro-2-propene-1-ol <=> cis-3-Chloroallyl aldehyde. cis-3-Chloro-2-propene-1-ol + NAD+ <=> cis-3-Chloroallyl aldehyde + NADH + H+ (R05234, EC 1.1.1.1). Catalysed by acetaldehyde dehydrogenase / alcohol dehydrogenase: Spiaf_2451.
cis-3-Chloroallyl aldehyde <=> cis-3-Chloroacrylic acid. cis-3-Chloroallyl aldehyde + H2O <=> cis-3-Chloroacrylic acid + 2 H+ (R05238, EC 1.2.1.3). Catalysed by aldehyde dehydrogenase (NAD+): Spiaf_2546.
Phenylpropanoate <=> cis-3-(Carboxy-ethyl)-3,5-cyclo-hexadiene-1,2-diol. Phenylpropanoate + Oxygen + NADH + H+ <=> cis-3-(Carboxy-ethyl)-3,5-cyclo-hexadiene-1,2-diol + NAD+ (R06782, EC 1.14.12.19). Catalysed by 3-phenylpropionate/trans-cinnamate dioxygenase ferredoxin reductase component: Spiaf_1035; 3-phenylpropionate/trans-cinnamate dioxygenase ferredoxin component: Spiaf_1698.
1-Hydroxymethylnaphthalene <=> 1-Naphthaldehyde. 1-Hydroxymethylnaphthalene + NAD+ <=> 1-Naphthaldehyde + NADH + H+ (R06917, EC 1.1.1.1). Catalysed by acetaldehyde dehydrogenase / alcohol dehydrogenase: Spiaf_2451.
(2-Naphthyl)methanol <=> 2-Naphthaldehyde. (2-Naphthyl)methanol + NAD+ <=> 2-Naphthaldehyde + NADH + H+ (R06927, EC 1.1.1.1). Catalysed by acetaldehyde dehydrogenase / alcohol dehydrogenase: Spiaf_2451.

The pathway described above: Microbial metabolism in diverse environments - Spirochaeta africana
KEGG pathway sfc01120
Class: Pathway map

## Modules complete in this genome
Ectoine biosynthesis, aspartate => ectoine (M00033)
Pentose phosphate pathway, oxidative phase, glucose-6P => ribulose-5P (M00006)
Phosphate acetyltransferase-acetate kinase pathway, acetyl-CoA => acetate (M00579)
CAM (Crassulacean acid metabolism), light (M00169)
